Fatty acid biosynthesis in an organism or community that the file does not name
Subsystem of Tepidimicrobiaceae_MAG_04_testmultiplegenomes (TheMEMOLab/SalmonMicrobialGenomeAtlas_SMGA), a genome-scale metabolic model of an organism or community that the file does not name. It holds 31 reactions and 10 genes.
The model file names no subsystems; reactions are grouped by the subsystem or pathway that their identifiers have in BiGG, VMH, KEGG or MetaCyc, so a group may be only a fragment of its pathway.

1. Acetyl CoA carbon dioxide ligase ADP forming (R_rxn00533), EC 6.4.1.2
   ATP + Bicarbonate + Acetyl-CoA → H+ + ADP + Phosphate + Malonyl CoA  (cytosol)
   Genes: Tepidimicrobiaceae_MAG_04__testmultiplegenomes.RAST.CDS.627 or Tepidimicrobiaceae_MAG_04__testmultiplegenomes.RAST.CDS.627

2. Malonyl CoA acyl carrier protein S malonyltransferase (R_rxn05465), EC 2.3.1.39, 2.3.1.85, 2.3.1.86
   H+ + Malonyl CoA + ACP ⇌ Coenzyme A + Malonyl-[acyl-carrier protein]  (cytosol)
   Genes: (Tepidimicrobiaceae_MAG_04__testmultiplegenomes.RAST.CDS.866 or Tepidimicrobiaceae_MAG_04__testmultiplegenomes.RAST.CDS.874) or Tepidimicrobiaceae_MAG_04__testmultiplegenomes.RAST.CDS.18

3. Octanoyl acyl carrier protein malonyl acyl carrier protein C acyltransferase decarboxylating (R_rxn05343), EC 2.3.1.179, 2.3.1.180, 2.3.1.41
   Octanoyl-ACP (n-C8:0ACP) + Malonyl-[acyl-carrier protein] → CO2 + 3 Oxodecanoyl acyl carrier protein + ACP  (cytosol)
   Genes: Tepidimicrobiaceae_MAG_04__testmultiplegenomes.RAST.CDS.873

4. 3R 3 Hydroxydecanoyl acyl carrier protein NADP plus oxidoreductase (R_rxn05338), EC 1.1.1.100, 2.3.1.85, 2.3.1.86
   Nicotinamide adenine dinucleotide phosphate + 3R 3 Hydroxydecanoyl acyl carrier protein ⇌ H+ + Nicotinamide adenine dinucleotide phosphate - reduced + 3 Oxodecanoyl acyl carrier protein  (cytosol)
   Genes: Tepidimicrobiaceae_MAG_04__testmultiplegenomes.RAST.CDS.875

5. acetyl CoA acyl carrier protein S acetyltransferase (R_rxn05349), EC 2.3.1.179, 2.3.1.180, 2.3.1.38
   Acetyl-CoA + ACP ⇌ Coenzyme A + Acetyl-ACP  (cytosol)
   Genes: Tepidimicrobiaceae_MAG_04__testmultiplegenomes.RAST.CDS.866 or Tepidimicrobiaceae_MAG_04__testmultiplegenomes.RAST.CDS.874

6. Acyl acyl carrier protein malonyl acyl carrier protein C acyltransferase decarboxylating (R_rxn05347), EC 2.3.1.179, 2.3.1.180, 2.3.1.41
   Malonyl-[acyl-carrier protein] + Acetyl-ACP → CO2 + Acetoacetyl-ACP + ACP  (cytosol)
   Genes: Tepidimicrobiaceae_MAG_04__testmultiplegenomes.RAST.CDS.873

7. Acyl carrier protein acetyltransferase (R_rxn05458)
   H+ + Coenzyme A + Palmitoyl-ACP (n-C16:0ACP) ⇌ ACP + Palmitoyl-CoA (n-C16:0CoA)  (cytosol)
   Genes: Tepidimicrobiaceae_MAG_04__testmultiplegenomes.RAST.CDS.18

8. 3R 3 Hydroxybutanoyl acyl carrier protein NADP plus oxidoreductase (R_rxn05339), EC 1.1.1.100, 2.3.1.85, 2.3.1.86
   Nicotinamide adenine dinucleotide phosphate + 3R 3 Hydroxybutanoyl acyl carrier protein ⇌ Nicotinamide adenine dinucleotide phosphate - reduced + Acetoacetyl-ACP  (cytosol)
   Genes: Tepidimicrobiaceae_MAG_04__testmultiplegenomes.RAST.CDS.875

9. Tetradecanoyl acyl carrier protein malonyl acyl carrier protein C acyltransferase decarboxylating (R_rxn05344), EC 2.3.1.179, 2.3.1.180, 2.3.1.41
   Myristoyl-ACP (n-C14:0ACP) + Malonyl-[acyl-carrier protein] → CO2 + 3 Oxohexadecanoyl acp + ACP  (cytosol)
   Genes: Tepidimicrobiaceae_MAG_04__testmultiplegenomes.RAST.CDS.873

10. 3R 3 Hydroxypalmitoyl acyl carrier protein NADP plus oxidoreductase (R_rxn05336), EC 1.1.1.100, 2.3.1.85, 2.3.1.86
   Nicotinamide adenine dinucleotide phosphate + 3R 3 Hydroxypalmitoyl acyl carrier protein ⇌ Nicotinamide adenine dinucleotide phosphate - reduced + 3 Oxohexadecanoyl acp  (cytosol)
   Genes: Tepidimicrobiaceae_MAG_04__testmultiplegenomes.RAST.CDS.875

11. dodecanoyl acyl carrier protein malonyl acyl carrier protein C acyltransferase decarboxylating (R_rxn05345), EC 2.3.1.179, 2.3.1.180, 2.3.1.41
   Dodecanoyl-ACP (n-C12:0ACP) + Malonyl-[acyl-carrier protein] → CO2 + 3 Oxotetradecanoyl acyl carrier protein + ACP  (cytosol)
   Genes: Tepidimicrobiaceae_MAG_04__testmultiplegenomes.RAST.CDS.873

12. 3R 3 Hydroxytetradecanoyl acyl carrier protein NADP plus oxidoreductase (R_rxn05342), EC 1.1.1.100, 2.3.1.85, 2.3.1.86
   Nicotinamide adenine dinucleotide phosphate + (R)-3-Hydroxytetradecanoyl-[acyl-carrier protein] ⇌ Nicotinamide adenine dinucleotide phosphate - reduced + 3 Oxotetradecanoyl acyl carrier protein  (cytosol)
   Genes: Tepidimicrobiaceae_MAG_04__testmultiplegenomes.RAST.CDS.875

13. butyryl acyl carrier protein malonyl acyl carrier protein C acyltransferase decarboxylating (R_rxn05346), EC 2.3.1.179, 2.3.1.180, 2.3.1.41
   Butyryl-ACP (n-C4:0ACP) + Malonyl-[acyl-carrier protein] → CO2 + 3 Oxohexanoyl acyl carrier protein + ACP  (cytosol)
   Genes: Tepidimicrobiaceae_MAG_04__testmultiplegenomes.RAST.CDS.873

14. 3R 3 Hydroxyhexanoyl acyl carrier protein NADP plus oxidoreductase (R_rxn05337), EC 1.1.1.100, 2.3.1.85, 2.3.1.86
   Nicotinamide adenine dinucleotide phosphate + 3 Hydroxyhexanoyl acp ⇌ Nicotinamide adenine dinucleotide phosphate - reduced + 3 Oxohexanoyl acyl carrier protein  (cytosol)
   Genes: Tepidimicrobiaceae_MAG_04__testmultiplegenomes.RAST.CDS.875

15. Decanoyl acyl carrier protein malonyl acyl carrier protein C acyltransferase decarboxylating (R_rxn05348), EC 2.3.1.179, 2.3.1.180, 2.3.1.41
   Decanoyl-ACP (n-C10:0ACP) + Malonyl-[acyl-carrier protein] → CO2 + 3 Oxododecanoyl acyl carrier protein + ACP  (cytosol)
   Genes: Tepidimicrobiaceae_MAG_04__testmultiplegenomes.RAST.CDS.873

16. 3R 3 Hydroxydodecanoyl acyl carrier protein NADP plus oxidoreductase (R_rxn05340), EC 1.1.1.100, 2.3.1.85, 2.3.1.86
   Nicotinamide adenine dinucleotide phosphate + 3 Hydroxydodecanoyl acyl carrier protein ⇌ Nicotinamide adenine dinucleotide phosphate - reduced + 3 Oxododecanoyl acyl carrier protein  (cytosol)
   Genes: Tepidimicrobiaceae_MAG_04__testmultiplegenomes.RAST.CDS.875

17. hexanoyl acyl carrier protein malonyl acyl carrier protein C acyltransferase decarboxylating (R_rxn05350), EC 2.3.1.179, 2.3.1.180, 2.3.1.41
   H+ + Hexanoyl-ACP (n-C6:0ACP) + Malonyl-[acyl-carrier protein] → CO2 + 3 Oxooctanoyl acyl carrier protein + ACP  (cytosol)
   Genes: Tepidimicrobiaceae_MAG_04__testmultiplegenomes.RAST.CDS.873

18. 3R 3 Hydroxyoctanoyl acyl carrier protein NADP plus oxidoreductase (R_rxn05341), EC 1.1.1.100, 2.3.1.85, 2.3.1.86
   Nicotinamide adenine dinucleotide phosphate + 3 Hydroxyoctanoyl acyl carrier protein ⇌ H+ + Nicotinamide adenine dinucleotide phosphate - reduced + 3 Oxooctanoyl acyl carrier protein  (cytosol)
   Genes: Tepidimicrobiaceae_MAG_04__testmultiplegenomes.RAST.CDS.875

19. FabH (R_rxn08766), EC 2.3.1.180
   Acetyl-CoA + Malonyl-[acyl-carrier protein] → Coenzyme A + CO2 + Acetoacetyl-ACP  (cytosol)
   Genes: Tepidimicrobiaceae_MAG_04__testmultiplegenomes.RAST.CDS.1181 or Tepidimicrobiaceae_MAG_04__testmultiplegenomes.RAST.CDS.16

20. Tetradecanoyl acyl carrier protein malonyl CoA C acyltransferasedecarboxylating oxoacyl and enoyl reducing (R_rxn05323), EC 1.3.1.9, 2.3.1.86
   2 H+ + Nicotinamide adenine dinucleotide - reduced + Trans-Tetradec-2-enoyl-[acyl-carrier protein] → Nicotinamide adenine dinucleotide + Myristoyl-ACP (n-C14:0ACP)  (cytosol)
   Genes: Tepidimicrobiaceae_MAG_04__testmultiplegenomes.RAST.CDS.17

21. Decanoyl acyl carrier protein malonyl CoA C acyltransferasedecarboxylating oxoacyl and enoyl reducing (R_rxn05327), EC 1.3.1.9, 2.3.1.86
   2 H+ + Nicotinamide adenine dinucleotide - reduced + Trans Dec 2 enoyl acyl carrier protein → Nicotinamide adenine dinucleotide + Decanoyl-ACP (n-C10:0ACP)  (cytosol)
   Genes: Tepidimicrobiaceae_MAG_04__testmultiplegenomes.RAST.CDS.17

22. 3R 3 Hydroxybutanoyl acyl carrier protein hydro lyase (R_rxn05329), EC 4.2.1.58
   3R 3 Hydroxybutanoyl acyl carrier protein ⇌ H2O + But-2-enoyl-[acyl-carrier protein]  (cytosol)
   Genes: Tepidimicrobiaceae_MAG_04__testmultiplegenomes.RAST.CDS.1182

23. Butyryl acyl carrier protein malonyl CoA C acyltransferasedecarboxylating oxoacyl and enoyl reducing (R_rxn05322), EC 1.3.1.9, 2.3.1.86
   2 H+ + Nicotinamide adenine dinucleotide - reduced + But-2-enoyl-[acyl-carrier protein] → Nicotinamide adenine dinucleotide + Butyryl-ACP (n-C4:0ACP)  (cytosol)
   Genes: Tepidimicrobiaceae_MAG_04__testmultiplegenomes.RAST.CDS.17

24. 3R 3 Hydroxybutanoyl acyl carrier protein hydro lyase (R_rxn05330), EC 2.3.1.85, 2.3.1.86, 4.2.1.58
   3 Hydroxyhexanoyl acp ⇌ H2O + Trans Hex 2 enoyl acp  (cytosol)
   Genes: Tepidimicrobiaceae_MAG_04__testmultiplegenomes.RAST.CDS.1182

25. Hexanoyl acyl carrier protein malonyl CoA C acyltransferasedecarboxylating oxoacyl and enoyl reducing (R_rxn05326), EC 1.3.1.9, 2.3.1.86
   H+ + Nicotinamide adenine dinucleotide - reduced + Trans Hex 2 enoyl acp → Nicotinamide adenine dinucleotide + Hexanoyl-ACP (n-C6:0ACP)  (cytosol)
   Genes: Tepidimicrobiaceae_MAG_04__testmultiplegenomes.RAST.CDS.17

26. 3R 3 Hydroxybutanoyl acyl carrier protein hydro lyase (R_rxn05331), EC 2.3.1.85, 2.3.1.86, 4.2.1.58
   3 Hydroxydodecanoyl acyl carrier protein ⇌ H2O + Trans Dodec 2 enoyl acyl carrier protein  (cytosol)
   Genes: Tepidimicrobiaceae_MAG_04__testmultiplegenomes.RAST.CDS.1182

27. Dodecanoyl acyl carrier protein malonyl CoA C acyltransferasedecarboxylating oxoacyl and enoyl reducing (R_rxn05324), EC 1.3.1.9, 2.3.1.86
   2 H+ + Nicotinamide adenine dinucleotide - reduced + Trans Dodec 2 enoyl acyl carrier protein → Nicotinamide adenine dinucleotide + Dodecanoyl-ACP (n-C12:0ACP)  (cytosol)
   Genes: Tepidimicrobiaceae_MAG_04__testmultiplegenomes.RAST.CDS.17

28. 3R 3 Hydroxypalmitoyl acyl carrier protein hydro lyase (R_rxn05332), EC 2.3.1.85, 2.3.1.86, 4.2.1.61
   3R 3 Hydroxypalmitoyl acyl carrier protein ⇌ H2O + Trans-Hexadec-2-enoyl-[acyl-carrier protein]  (cytosol)
   Genes: Tepidimicrobiaceae_MAG_04__testmultiplegenomes.RAST.CDS.1182

29. Hexadecanoyl acyl carrier protein malonyl CoA C acyltransferasedecarboxylating oxoacyl and enoyl reducing (R_rxn05328), EC 1.3.1.9, 2.3.1.86
   H+ + Nicotinamide adenine dinucleotide - reduced + Trans-Hexadec-2-enoyl-[acyl-carrier protein] → Nicotinamide adenine dinucleotide + Palmitoyl-ACP (n-C16:0ACP)  (cytosol)
   Genes: Tepidimicrobiaceae_MAG_04__testmultiplegenomes.RAST.CDS.17

30. 3R 3 Hydroxybutanoyl acyl carrier protein hydro lyase (R_rxn05334), EC 2.3.1.85, 2.3.1.86, 4.2.1.58
   3 Hydroxyoctanoyl acyl carrier protein ⇌ H2O + Trans Oct 2 enoyl acp  (cytosol)
   Genes: Tepidimicrobiaceae_MAG_04__testmultiplegenomes.RAST.CDS.1182

31. Octanoyl acyl carrier protein malonyl CoA C acyltransferasedecarboxylating oxoacyl and enoyl reducing (R_rxn05325), EC 1.3.1.9, 2.3.1.86
   H+ + Nicotinamide adenine dinucleotide - reduced + Trans Oct 2 enoyl acp → Nicotinamide adenine dinucleotide + Octanoyl-ACP (n-C8:0ACP)  (cytosol)
   Genes: Tepidimicrobiaceae_MAG_04__testmultiplegenomes.RAST.CDS.17

Genes: Tepidimicrobiaceae_MAG_04__testmultiplegenomes.RAST.CDS.627, Tepidimicrobiaceae_MAG_04__testmultiplegenomes.RAST.CDS.17, Tepidimicrobiaceae_MAG_04__testmultiplegenomes.RAST.CDS.1182, Tepidimicrobiaceae_MAG_04__testmultiplegenomes.RAST.CDS.875, Tepidimicrobiaceae_MAG_04__testmultiplegenomes.RAST.CDS.873, Tepidimicrobiaceae_MAG_04__testmultiplegenomes.RAST.CDS.866, Tepidimicrobiaceae_MAG_04__testmultiplegenomes.RAST.CDS.874, Tepidimicrobiaceae_MAG_04__testmultiplegenomes.RAST.CDS.18, Tepidimicrobiaceae_MAG_04__testmultiplegenomes.RAST.CDS.1181, Tepidimicrobiaceae_MAG_04__testmultiplegenomes.RAST.CDS.16